Nicotinate and nicotinamide metabolism - Sphingomonas sp. LM7
KEGG pathway splm00760
Organism: Sphingomonas sp. LM7 (Prokaryotes > Bacteria > Alphaproteobacteria > Sphingomonas)
Projected from a reference pathway through KEGG orthologs, so not all of it need apply to this organism.
Class: Metabolism > Metabolism of cofactors and vitamins

## NAD biosynthesis, aspartate => quinolinate => NAD (module M00115, complete in this genome)
Step 1: L-Aspartate => Iminoaspartate. L-Aspartate + Oxygen <=> Iminoaspartate + Hydrogen peroxide (R00481, EC 1.4.3.16). Catalysed by L-aspartate oxidase: BXU08_12525.
Step 2: Iminoaspartate => Quinolinate. Quinolinate + 2 H2O + Orthophosphate <=> Iminoaspartate + Glycerone phosphate (R04292, EC 2.5.1.72). Catalysed by quinolinate synthase: BXU08_18995.
Step 3: Quinolinate => Nicotinate D-ribonucleotide. Nicotinate D-ribonucleotide + Diphosphate + CO2 <=> Quinolinate + 5-Phospho-alpha-D-ribose 1-diphosphate (R03348, EC 2.4.2.19). Catalysed by nicotinate-nucleotide pyrophosphorylase (carboxylating): BXU08_19015.
Step 4: Nicotinate D-ribonucleotide <=> Deamino-NAD+. ATP + Nicotinate D-ribonucleotide <=> Diphosphate + Deamino-NAD+ (R03005, EC 2.7.7.18). Catalysed by nicotinate-nucleotide adenylyltransferase: BXU08_16305.
Step 5: Deamino-NAD+ => NAD+. ATP + Deamino-NAD+ + L-Glutamine + H2O <=> AMP + Diphosphate + NAD+ + L-Glutamate (R00257, EC 6.3.5.1). Catalysed by NAD+ synthase (glutamine-hydrolysing): BXU08_07080.

## Further reactions
  Succinate semialdehyde => Succinate. Succinate semialdehyde + NAD+ + H2O <=> Succinate + NADH + H+ (R00713, EC 1.2.1.16). Catalysed by succinate-semialdehyde dehydrogenase / glutarate-semialdehyde dehydrogenase: BXU08_12995.
  Succinate semialdehyde => Succinate. Succinate semialdehyde + NADP+ + H2O <=> Succinate + NADPH + H+ (R00714, EC 1.2.1.16, 1.2.1.79). Catalysed by succinate-semialdehyde dehydrogenase / glutarate-semialdehyde dehydrogenase: BXU08_12995.
  Nicotinate D-ribonucleotide => Nicotinate D-ribonucleoside. Nicotinate D-ribonucleotide + H2O <=> Nicotinate D-ribonucleoside + Orthophosphate (R03346, EC 3.1.3.5). Catalysed by 5'-nucleotidase: BXU08_11150; 5'/3'-nucleotidase: BXU08_03035.
  Deamino-NAD+ => Nicotinate D-ribonucleotide. Deamino-NAD+ + H2O <=> AMP + Nicotinate D-ribonucleotide (R03004, EC 3.6.1.22, 3.6.1.9). Catalysed by NAD+ diphosphatase: BXU08_15780; nucleoside triphosphate diphosphatase: BXU08_04910.
  NAD+ => Nicotinamide D-ribonucleotide. NAD+ + H2O <=> AMP + Nicotinamide D-ribonucleotide (R00103, EC 3.6.1.22, 3.6.1.9). Catalysed by NAD+ diphosphatase: BXU08_15780; nucleoside triphosphate diphosphatase: BXU08_04910.
  Nicotinamide D-ribonucleotide <=> NAD+. ATP + Nicotinamide D-ribonucleotide <=> Diphosphate + NAD+ (R00137, EC 2.7.7.18). Catalysed by nicotinate-nucleotide adenylyltransferase: BXU08_16305.
  NAD+ => NADP+. ATP + NAD+ <=> ADP + NADP+ (R00104, EC 2.7.1.23). Catalysed by NAD+ kinase: BXU08_02785.
  NAD+ => Nicotinamide. NAD+ + Histone N6-acetyl-L-lysine + H2O <=> Nicotinamide + Histone-L-lysine + O-Acetyl-ADP-ribose + H+ (R10633, EC 2.3.1.286). Catalysed by NAD-dependent protein deacetylase/lipoamidase: BXU08_17070.
  NAD+ => Nicotinamide. NAD+ + Protein N6-acetyl-L-lysine + H2O <=> Nicotinamide + Protein lysine + O-Acetyl-ADP-ribose + H+ (R10634, EC 2.3.1.286). Catalysed by NAD-dependent protein deacetylase/lipoamidase: BXU08_17070.
  NAD+ <=> NADP+. NADPH + NAD+ + H+ <=> NADP+ + NADH + H+ (R13176, EC 7.1.1.1). Catalysed by proton-translocating NAD(P)+ transhydrogenase subunit alpha: BXU08_12455, BXU08_12465; proton-translocating NAD(P)+ transhydrogenase subunit beta: BXU08_12450.
  Nicotinamide D-ribonucleotide => Nicotinate D-ribonucleotide. Nicotinamide D-ribonucleotide + H2O <=> Nicotinate D-ribonucleotide + Ammonia (R02322, EC 3.5.1.42). Catalysed by nicotinamide-nucleotide amidase: BXU08_04865.
  Nicotinamide D-ribonucleotide => Nicotinamide-beta-riboside. Nicotinamide D-ribonucleotide + H2O <=> Nicotinamide-beta-riboside + Orthophosphate (R02323, EC 3.1.3.5). Catalysed by 5'-nucleotidase: BXU08_11150; 5'/3'-nucleotidase: BXU08_03035.

## Modules complete in this genome
  NAD biosynthesis, aspartate => quinolinate => NAD (M00115)
